Cardiolipin Biosynthesis CL(a-13:0/a-15:0/23:0/25:0) (SMP0411691)

Organism: Mus musculus
Category: Metabolite Pathway / Metabolic

Description
Cardiolipin (CL) is an important component of the inner mitochondrial membrane where it constitutes about 20% of the total lipid composition. It is essential for the optimal function of numerous enzymes that are involved in mitochondrial energy metabolism (Wikipedia). Cardiolipin biosynthesis occurs mainly in the mitochondria, but there also exists an alternative synthesis route for CDP-diacylglycerol that takes place in the endoplasmic reticulum. This second route may supplement this pathway. All membrane-localized enzymes are coloured dark green in the image. First, dihydroxyacetone phosphate (or glycerone phosphate) from glycolysis is used by the cytosolic enzyme glycerol-3-phosphate dehydrogenase [NAD(+)] to synthesize sn-glycerol 3-phosphate. Second, the mitochondrial outer membrane enzyme glycerol-3-phosphate acyltransferase esterifies an acyl-group to the sn-1 position of sn-glycerol 3-phosphate to form 1-acyl-sn-glycerol 3-phosphate (lysophosphatidic acid or LPA). Third, the enzyme 1-acyl-sn-glycerol-3-phosphate acyltransferase converts LPA into phosphatidic acid (PA or 1,2-diacyl-sn-glycerol 3-phosphate) by esterifying an acyl-group to the sn-2 position of the glycerol backbone. PA is then transferred to the inner mitochondrial membrane to continue cardiolipin synthesis. Fourth, magnesium-dependent phosphatidate cytidylyltransferase catalyzes the conversion of PA into CDP-diacylglycerol. Fifth, CDP-diacylglycerol--glycerol-3-phosphate 3-phosphatidyltransferase synthesizes phosphatidylglycerophosphate (PGP). Sixth, phosphatidylglycerophosphatase and protein-tyrosine phosphatase dephosphorylates PGP to form phosphatidylglycerol (PG). Last, cardiolipin synthase catalyzes the synthesis of cardiolipin by transferring a phosphatidyl group from a second CDP-diacylglycerol to PG. It requires a divalent metal cation cofactor.

Reactions among these elements
1. Dihydroxyacetone phosphate + NADH => Glycerol 3-phosphate + NAD; enzyme: Glycerol-3-phosphate dehydrogenase [NAD(+)], cytoplasmic (Gpd1)
2. Anteisotridecanoyl-CoA + Glycerol 3-phosphate => Coenzyme A + LysoPA(a-13:0/0:0); enzyme: Glycerol-3-phosphate acyltransferase
3. LysoPA(a-13:0/0:0) + Anteisopentadecanoyl-CoA => PA(a-13:0/a-15:0) + Coenzyme A; enzyme: 1-Acyl-sn-glycerol-3-phosphate acyltransferase epsilon
4. Cytidine triphosphate + PA(a-13:0/a-15:0) => Pyrophosphate + CDP-DG(a-13:0/a-15:0); enzyme: Phosphatidate cytidylyltransferase 2
5. CDP-DG(a-13:0/a-15:0) + Glycerol 3-phosphate => PGP(a-13:0/a-15:0) + Cytidine monophosphate; enzyme: CDP-diacylglycerol--glycerol-3-phosphate 3-phosphatidyltransferase, mitochondrial

Proteins
Glycerol-3-phosphate dehydrogenase [NAD(+)], cytoplasmic (Gpd1, P13707); Glycerol-3-phosphate dehydrogenase [NAD(+)], cytoplasmic (Gpd1, Q5DTS5); 1-Acyl-sn-glycerol-3-phosphate acyltransferase epsilon (Agpat5, Q9D1E8); 1-acyl-sn-glycerol-3-phosphate acyltransferase epsilon (Agpat5, Q8CGN6); Phosphatidate cytidylyltransferase 2 (Cds2, Q99L43); Phosphatidate cytidylyltransferase 2 (Cds2, Q6NSU1); CDP-diacylglycerol--glycerol-3-phosphate 3-phosphatidyltransferase, mitochondrial (Pgs1, Q8BHF7); CDP-diacylglycerol--glycerol-3-phosphate 3-phosphatidyltransferase, mitochondrial (Pgs1, Q8R4R7); Phosphatidylglycerophosphatase and protein-tyrosine phosphatase 1 (Ptpmt1, Q66GT5); Phosphatidylglycerophosphatase and protein-tyrosine phosphatase 1 (Ptpmt1, Q9D622); Glycerol-3-phosphate acyltransferase; Cardiolipin synthase

Genes in the diagram
Gpam, Crls1

Metabolites
Anteisopentadecanoyl-CoA; Anteisotridecanoyl-CoA; CDP-DG(a-13:0/a-15:0); Coenzyme A; Cytidine monophosphate; Cytidine triphosphate; Dihydroxyacetone phosphate; Glycerol 3-phosphate; Hydrogen Ion; LysoPA(a-13:0/0:0); NAD; NADH; PA(a-13:0/a-15:0); PG(16:0/16:0); PGP(a-13:0/a-15:0); Phosphate; Pyrophosphate; Water

References
PMID 3027100, PMID 3755721, PMID 3015943, PMID 1721057, PMID 16682971, PMID 16141072